Tyrosine metabolism in Phascolarctobacterium faecium (metagenomic species pangenome msp_0131)
Subsystem of Gut microbiome atlas model msp_0131, a genome-scale metabolic model of Phascolarctobacterium faecium (metagenomic species pangenome msp_0131). It holds 6 reactions.
The model file names no subsystems; reactions are grouped by the subsystem or pathway that their identifiers have in BiGG, VMH, KEGG or MetaCyc, so a group may be only a fragment of its pathway.

1. 3-Fumarylpyruvate acylhydrolase (rxn00801), EC 3.7.1.5
   H2O + 3-Fumarylpyruvate => Pyruvate + H+ + Fumarate  (cytosol)

2. rxn01203, EC 4.1.2.-
   2,4-Dihydroxyhept-2-enedioate => Pyruvate + 4-Oxobutanoate  (cytosol)

3. 4-Hydroxyphenylacetate:CoA ligase (AMP-forming) (rxn01946), EC 6.2.1.30, 6.2.1.-
   ATP + CoA + H+ + 4-Hydroxyphenylacetate => PPi + AMP + 4-Hydroxyphenylacetyl-CoA  (cytosol)

4. 5-Oxopent-3-ene-1,2,5-tricarboxylate carboxy-lyase (rxn03041), EC 4.1.1.68
   H+ + 5-Carboxy-2-oxohept-3-enedioate => CO2 + 2-Hydroxyhepta-2,4-dienedioate  (cytosol)

5. rxn02885, EC 5.3.3.-
   2-Hydroxyhepta-2,4-dienedioate => 2-Oxohept-3-enedioate  (cytosol)

6. 3,4-Dihydroxyphenylethyleneglycol:NAD+ oxidoreductase (rxn03333), EC 1.1.1.1
   NADH + H+ + 3,4-Dihydroxymandelaldehyde => NAD + 3,4-Dihydroxyphenylethyleneglycol  (cytosol)